Synthesis and degradation of ketone bodies in Bacillus halodurans (strain ATCC BAA-125 / DSM 18197 / FERM 7344 / JCM 9153 / C-125)
Subsystem of Path2Models BMID000000140365, a genome-scale metabolic model of Bacillus halodurans (strain ATCC BAA-125 / DSM 18197 / FERM 7344 / JCM 9153 / C-125). It holds 2 reactions and 5 genes.
The model assigns no subsystems; reactions are grouped by the KEGG pathway of their KEGG reaction, so a group may be only a fragment of its pathway. Arrows are two-way because the pipeline did not curate directions.

1. Acetyl-CoA:acetyl-CoA C-acetyltransferase (MNXR341_i), EC 2.3.1.16, 2.3.1.9
   CoA + acetoacetyl-CoA(4-) ⇌ 2 acetyl-CoA(4-)  (intracellular)
   Genes: BH1997 or BH2029 or BH3801
   KEGG R00238

2. (S)-3-hydroxy-3-methylglutaryl-CoA acetoacetate-lyase (acetyl-CoA-forming) (MNXR2984_i), EC 4.1.3.4
   acetoacetate + acetyl-CoA(4-) ⇌ (3S)-3-hydroxy-3-methylglutaryl-CoA(5-)  (intracellular)
   Genes: BH1134 or MetaCyc_GJC5_1212_MONOMER
   KEGG R01360